One subsystem of Path2Models BMID000000140320, a genome-scale metabolic model of Listeria monocytogenes serotype 1/2a (strain 08-5578): 2 reactions and 1 gene.
The model assigns no subsystems; reactions are grouped by the KEGG pathway of their KEGG reaction, so a group may be only a fragment of its pathway. Arrows are two-way because the pipeline did not curate directions.

1. trans-3-Chloro-2-propene-1-ol:NAD+ oxidoreductase, EC 1.1.1.1
   H(+) + NADH(2-) + trans-3-Chloroallyl aldehyde ⇌ 3-chloroprop-2-en-1-ol + NAD(+)  (intracellular)
   Genes: LM5578_1781

2. cis-3-chloro-2-propene-1-ol:NAD+ oxidoreductase, EC 1.1.1.1
   H(+) + NADH(2-) + cis-3-Chloroallyl aldehyde ⇌ cis-3-chloroprop-2-en-1-ol + NAD(+)  (intracellular)
   Genes: LM5578_1781

Subsystem: Chloroalkane and chloroalkene degradation